pyruvate fermentation to (R)-acetoin I in an organism or community that the file does not name
Subsystem of GCA_000165735.1 (dienerlab/2026_strain_course), a genome-scale metabolic model of an organism or community that the file does not name. It holds 7 reactions and 2 genes.

reaction | equation | compartment | EC | gene rule | PMID
pyruvate:pyruvate acetaldehydetransferase (decarboxylating) | H+ + 2 Pyruvate → CO2 + ALCTT | cytosol | 2.2.1.6 | GL538208_1_486 or GL538208_1_789 | -
2-Acetolactate pyruvate-lyase (carboxylating) | ALCTT + TPP ⇌ Pyruvate + 2-Hydroxyethyl-ThPP | cytosol | 2.2.1.6 | GL538208_1_486 or GL538208_1_789 | -
pyruvate:thiamin diphosphate acetaldehydetransferase (decarboxylating) | H+ + Pyruvate + TPP → CO2 + 2-Hydroxyethyl-ThPP | cytosol | 2.2.1.6 | GL538208_1_486 or GL538208_1_789 | -
(S)-2-Aceto-2-hydroxybutanoate pyruvate-lyase (carboxylating) | 2-Hydroxyethyl-ThPP + 2-Oxobutyrate ⇌ TPP + 2-Aceto-2-hydroxybutanoate | cytosol | 2.2.1.6 | GL538208_1_486 or GL538208_1_789 | -
(S)-2-Acetolactate pyruvate-lyase (carboxylating) | TPP + (2S)-2-hydroxy-2-methyl-3-oxobutanoate ⇌ Pyruvate + 2-Hydroxyethyl-ThPP | cytosol | 2.2.1.6 | GL538208_1_486 or GL538208_1_789 | -
pyruvate:2-oxobutanoate acetaldehydetransferase (decarboxylating) | H+ + Pyruvate + 2-Oxobutyrate → CO2 + 2-Aceto-2-hydroxybutanoate | cytosol | 2.2.1.6 | GL538208_1_486 or GL538208_1_789 | -
pyruvate:pyruvate acetaldehydetransferase (decarboxylating) | H+ + 2 Pyruvate → CO2 + (2S)-2-hydroxy-2-methyl-3-oxobutanoate | cytosol | 2.2.1.6 | GL538208_1_486 or GL538208_1_789 | -

Genes: GL538208_1_486, GL538208_1_789